One subsystem of Citrobacter koseri ATCC BAA-895 (cgj-tang/MAMBO_MCMC_run), a genome-scale metabolic model of Citrobacter koseri: 11 reactions and 17 genes.
The model file names no subsystems; reactions are grouped by the subsystem or pathway that their identifiers have in BiGG, VMH, KEGG or MetaCyc, so a group may be only a fragment of its pathway.

reaction | equation | compartment | EC | gene rule | PMID
Methyltransferase | 5 Methyltetrahydropteroyltri L glutamate + S-Adenosyl-L-homocysteine + H+ <=> S-Adenosyl-L-methionine + Tetrahydropteroyltri L glutamate | cytosol | 2.1.1.- | 6666666.58943.peg.2541 or 6666666.58943.peg.144 | -
S-adenosylhomocysteine nucleosidase reversible | S-Adenosyl-L-homocysteine + H2O <=> Adenine + S-Ribosyl-L-homocysteine | cytosol | 3.2.2.9 | 6666666.58943.peg.2765 and 6666666.58943.peg.2765 | -
2-Hydroxy-3-keto-5-methylthiopentenyl-1-phosphate isomerase | 2-Hydroxy-3-keto-5-methylthiopentenyl-1-phosphate => 2,3-diketo-5-methylthio-1-phosphopentane | cytosol | 5.3.2.5 | 6666666.58943.peg.3426 | -
L-methionine-S-oxide reductase, reversible | L-Methionine Sulfoxide + Reduced thioredoxin <=> H2O + L-methionine + Oxidized thioredoxin | cytosol | 1.8.4.13, 1.8.4.14 | 6666666.58943.peg.3117 | -
5-MethyltetrahydrofolateL-homocysteine S-methyltransferase | 5-Methyltetrahydrofolate + L-homocysteine <=> H+ + L-methionine + 5,6,7,8-Tetrahydrofolate | cytosol | 2.1.1.13 | 6666666.58943.peg.3372 | -
cysteine synthase (Thiosulfate) | O-Acetyl-L-serine + Reduced thioredoxin + thiosulfate(2-) <=> acetate + L-cysteine + H+ + Sulfite + Oxidized thioredoxin | cytosol | 2.5.1.47 | 6666666.58943.peg.1474 or 6666666.58943.peg.321 or 6666666.58943.peg.329 | -
O-succinylhomoserine lyase reversible | L-cysteine + O-Succinyl-L-homoserine <=> L-cystathionine + H+ + Succinate | cytosol | 4.2.99.9 | 6666666.58943.peg.2632 | -
5 methyltetrahydropteroyltriglutamate homocysteine S methyltransferase | 5 Methyltetrahydropteroyltri L glutamate + L-homocysteine => L-methionine + Tetrahydropteroyltri L glutamate | cytosol | 2.1.1.14 | 6666666.58943.peg.1357 or 6666666.58943.peg.144 or 6666666.58943.peg.2541 | -
RE3009 | (2R,3S,4R,5R)-5-(6-amino-9H-purin-9-yl)-4-hydroxy-2-({[(sulfonatooxy)phosphinato]oxy}methyl)oxolan-3-yl phosphate + Reduced thioredoxin => 2 H+ + adenosine 3',5'-bismonophosphate(4-) + Sulfite + Oxidized thioredoxin | cytosol | - | 6666666.58943.peg.3553 | -
Serine acetyltransferase (EC 2.3.1.30) | Acetyl-CoA + L-serine => O-Acetyl-L-serine + CoA | cytosol | 2.3.1.30 | 6666666.58943.peg.4358 | -
L-serine ammonia-lyase Glycine, serine and threonine metabolism EC:4.3.1.17 | L-serine => Ammonium + pyruvate | cytosol | 4.3.1.17 | 6666666.58943.peg.1012 or 6666666.58943.peg.3889 or 6666666.58943.peg.554 or 6666666.58943.peg.3587 | -

Genes: 6666666.58943.peg.2541, 6666666.58943.peg.144, 6666666.58943.peg.2765, 6666666.58943.peg.1474, 6666666.58943.peg.321, 6666666.58943.peg.329, 6666666.58943.peg.3426, 6666666.58943.peg.3117, 6666666.58943.peg.3372, 6666666.58943.peg.1357, 6666666.58943.peg.3553, 6666666.58943.peg.4358, 6666666.58943.peg.2632, 6666666.58943.peg.1012, 6666666.58943.peg.3889, 6666666.58943.peg.554, 6666666.58943.peg.3587

Subsystem: Methionine and cysteine metabolism